# Styrene degradation - Caulobacter sp. ErkDOM-YI
KEGG pathway caue00643
Organism: Caulobacter sp. ErkDOM-YI (Prokaryotes > Bacteria > Alphaproteobacteria > Caulobacter)
The steps and any description are KEGG's general ones. This genome's genes are matched to them by orthology.
Only part of this genome's gene assignments is listed here.
Class: Metabolism > Xenobiotics biodegradation and metabolism

[Reactions]
4-Maleylacetoacetate <=> 4-Fumarylacetoacetate (R03181, EC 5.2.1.2). Catalysed by maleylacetoacetate isomerase: maiA (ACN2C6_18735).
